One subsystem of AGORA2 Escherichia coli KTE128, a genome-scale metabolic model of Escherichia coli KTE128, version 2.01: 86 reactions and 73 genes.

1. 2,3-Cyclic UMP 3-nucleotidohydrolase, EC 3.1.4.16
   2,3-cyclic UMP(1-) + H2O => 3-UMP(2-) + H+  (cytosol)
   Genes: WIQ_RS01665
   MetaNetX MNXR34

2. 2,3-Cyclic CMP 3-nucleotidohydrolase, EC 3.1.4.16
   2,3-Cyclic CMP + H2O => 3-cmp + H+  (cytosol)
   Genes: WIQ_RS01665
   MetaNetX MNXR35

3. 2,3-Cyclic AMP 3-nucleotidohydrolase, EC 3.1.4.16
   2,3-Cyclic AMP + H2O => 3-AMP(2-) + H+  (cytosol)
   Genes: WIQ_RS01665
   MetaNetX MNXR36

4. 2,3-Cyclic GMP 3-nucleotidohydrolase, EC 3.1.4.16
   2,3-Cyclic GMP + H2O => 3-GMP + H+  (cytosol)
   Genes: WIQ_RS01665
   MetaNetX MNXR37

5. Adenylate Kinase, EC 2.7.4.3
   AMP + ATP <=> 2 ADP  (cytosol)
   Genes: 1169383.3.620_17.peg
   Rhea 12976; KEGG R00127; MetaNetX MNXR95450

6. Adentylate Kinase (GTP), EC 2.7.4.10, 2.7.4.4
   AMP + GTP <=> ADP + GDP  (cytosol)
   Genes: 1169383.3.620_17.peg
   MetaNetX MNXR95452

7. Adenylate Cyclase, EC 4.6.1.1
   ATP => 3,5-cyclic AMP(1-) + Diphosphate  (cytosol)
   Genes: (WIQ_RS07695 or WIQ_RS03865 or WP_000281696.1) or (WIQ_RS03865 or WIQ_RS07695 or WP_000281696.1)
   Rhea 15392; KEGG R00089; MetaNetX MNXR95444

8. 3, 5-Cyclic-Nucleotide Phosphodiesterase, EC 3.1.4.17, 3.1.4.53
   3,5-cyclic AMP(1-) + H2O => AMP + H+  (cytosol)
   Genes: WIQ_RS07790
   Rhea 25280; KEGG R00191; MetaNetX MNXR95886

9. ADPribose Diphosphatase, EC 3.6.1.13
   ADPribose + H2O => AMP + 2 H+ + alpha-D-Ribose 5-phosphate  (cytosol)
   Genes: WP_000917117.1 or WIQ_RS07780
   MetaNetX MNXR95480

10. AMP nucleosidase, EC 3.2.2.4
   AMP + H2O => Adenine + alpha-D-Ribose 5-phosphate  (cytosol)
   Genes: WIQ_RS13110 or WP_001060244.1
   MetaNetX MNXR68363

11. adenine deaminase, EC 3.5.4.2
   Adenine + H2O + H+ => Hypoxanthine + Ammonium  (cytosol)
   Genes: WP_001065715.1 or WIQ_RS04525
   Rhea 23691; KEGG R01244; MetaNetX MNXR95443

12. hypoxanthine dehydrogenase, EC 1.17.1.4
   H2O + Hypoxanthine + NAD+ => H+ + NADH + Xanthine  (cytosol)
   Genes: WIQ_RS21855 or WIQ_RS08760 or WIQ_RS08755 or WIQ_RS08750
   Rhea 24673; KEGG R01768; MetaNetX MNXR100747

13. Purine-Nucleoside Phosphorylase (Xanthosine), EC 2.4.2.-, 2.4.2.1
   phosphate + xanthosine <=> alpha-D-Ribose 1-phosphate + Xanthine  (cytosol)
   Genes: WIQ_RS23515 or WP_000224877.1
   Rhea 27641; KEGG R02297; MetaNetX MNXR103349

14. Purine-Nucleoside Phosphorylase (Adenosine), EC 2.4.2.1
   Adenosine + phosphate <=> Adenine + alpha-D-Ribose 1-phosphate  (cytosol)
   Genes: WIQ_RS23515 or WP_000224877.1
   Rhea 27645; KEGG R01561; MetaNetX MNXR103343

15. Ap4A hydrolase, EC 3.6.1.41
   P(1),P(4)-bis(5-adenosyl) tetraphosphate(4-) + H2O => 2 ADP + 2 H+  (cytosol)
   Genes: WIQ_RS23120
   MetaNetX MNXR734

16. 3, 5-Bisphosphate Nucleotidase, EC 3.1.3.7, 3.1.3.97
   H2O + adenosine 3,5-bismonophosphate(4-) => AMP + phosphate  (cytosol)
   Genes: WIQ_RS01660
   Rhea 10043; KEGG R00188; MetaNetX MNXR96321

17. 3,5-Cyclic-nucleotide 5-nucleotidohydrolase
   3,5-Cyclic nucleotide + H2O <=> Nucleoside 5-phosphate  (cytosol)
   Genes: WIQ_RS07790

18. ATPcytidine 5-Phosphotransferase, EC 2.7.1.213, 2.7.1.48
   ATP + Cytidine => ADP + CMP + H+  (cytosol)
   Genes: WIQ_RS12585 or WP_001295424.1 or (WIQ_RS09125 or WP_000808352.1)
   Rhea 24677; KEGG R00513; MetaNetX MNXR97041

19. cytidine kinase (GTP), EC 2.7.1.213, 2.7.1.48
   Cytidine + GTP => CMP + GDP + H+  (cytosol)
   Genes: WIQ_RS12585 or WP_001295424.1 or (WP_000808352.1 or WIQ_RS09125)
   Rhea 28165; KEGG R00517; MetaNetX MNXR97042

20. Cytidylate Kinase (CMP), EC 2.7.4.14, 2.7.4.25
   ATP + CMP <=> ADP + CDP  (cytosol)
   Genes: WP_000125016.1 or WIQ_RS18355
   Rhea 11603; KEGG R00512; MetaNetX MNXR97047

21. adenylate kinase (CTP)
   AMP + CTP <=> ADP + CDP  (cytosol)
   Genes: 1169383.3.620_17.peg

22. Nucleoside-Diphosphate Kinase (ATP:CDP), EC 2.7.4.6
   ATP + CDP <=> ADP + CTP  (cytosol)
   Genes: WIQ_RS10470 or WP_000963837.1
   Rhea 25240; KEGG R00570; MetaNetX MNXR101936

23. dCTP deaminase, EC 3.5.4.13
   CTP + H2O + H+ => Ammonium + UTP  (cytosol)
   Genes: WP_001234777.1 or WIQ_RS12590
   MetaNetX MNXR82167

24. CTP Synthase (NH3), EC 6.3.4.2
   ATP + Ammonium + UTP => ADP + CTP + 2 H+ + phosphate  (cytosol)
   Genes: WIQ_RS09230 or (WP_000207680.1 or WIQ_RS07125)
   Rhea 16600; KEGG R00571; MetaNetX MNXR96944

25. ribonucleoside-triphosphate reductase (CTP), EC 1.17.4.2
   CTP + Reduced thioredoxin => dCTP + H2O + Oxidized thioredoxin  (cytosol)
   Genes: WIQ_RS01565
   KEGG R02022; MetaNetX MNXR104076

26. adenylate kinase (dCTP)
   AMP + dCTP <=> ADP + dCDP  (cytosol)
   Genes: 1169383.3.620_17.peg

27. Cytidylate Kinase (dCMP), EC 2.7.4.13, 2.7.4.14, 2.7.4.25
   ATP + dCMP <=> ADP + dCDP  (cytosol)
   Genes: WP_000125016.1 or WIQ_RS18355
   Rhea 25097; KEGG R01665; MetaNetX MNXR97053

28. Nucleoside-Diphosphate Kinase (ATP:dCDP), EC 2.7.4.6
   ATP + dCDP <=> ADP + dCTP  (cytosol)
   Genes: WIQ_RS10470 or WP_000963837.1
   Rhea 27681; KEGG R02326; MetaNetX MNXR101939

29. dCTP deaminase, EC 3.5.4.13
   dCTP + H2O + H+ => dUTP + Ammonium  (cytosol)
   Genes: WP_001234777.1 or WIQ_RS12590
   Rhea 22683; KEGG R02325; MetaNetX MNXR97201

30. adenylate kinase (dUTP)
   AMP + dUTP <=> ADP + dUDP  (cytosol)
   Genes: 1169383.3.620_17.peg

31. Nucleoside-Diphosphate Kinase (ATP:dUDP), EC 2.7.4.6
   ATP + dUDP <=> ADP + dUTP  (cytosol)
   Genes: WIQ_RS10470 or WP_000963837.1
   Rhea 28585; KEGG R02331; MetaNetX MNXR101938

32. ATP:dUMP Phosphotransferase, EC 3.2.1.18
   ATP + dUMP <=> ADP + dUDP  (cytosol)
   Genes: WIQ_RS02265 or WIQ_RS04665 or WP_001295237.1
   MetaNetX MNXR70065

33. UTPcytidine 5-phosphotransferase, EC 2.7.1.48
   Cytidine + UTP => CMP + H+ + UDP  (cytosol)
   Genes: WIQ_RS12585 or WP_001295424.1 or (WIQ_RS09125 or WP_000808352.1)
   MetaNetX MNXR73672

34. Nucleoside-Diphosphate Kinase (ATP:UDP), EC 2.7.4.6
   ATP + UDP <=> ADP + UTP  (cytosol)
   Genes: 1169383.3.2732_16.peg
   Rhea 25101; KEGG R00156; MetaNetX MNXR101935

35. ribonucleoside-triphosphate reductase (UTP), EC 1.17.4.2
   Reduced thioredoxin + UTP => dUTP + H2O + Oxidized thioredoxin  (cytosol)
   Genes: WIQ_RS01565
   KEGG R02023; MetaNetX MNXR104079

36. Uridine triphosphate:AMP phosphotransferase, EC 2.7.4.10
   AMP + UTP <=> ADP + UDP  (cytosol)
   Genes: 1169383.3.620_17.peg
   MetaNetX MNXR73615

37. Ribonucleoside-Diphosphate Reductase (CDP), EC 1.17.4.1
   CDP + Reduced thioredoxin => dCDP + H2O + Oxidized thioredoxin  (cytosol)
   Genes: WIQ_RS11765 or (WIQ_RS09750 and WIQ_RS09745 and WIQ_RS09755) or WIQ_RS11770
   KEGG R02024; MetaNetX MNXR104064

38. Deoxyguanylate Kinase (dGMP:ATP), EC 2.7.4.12, 2.7.4.13, 2.7.4.8
   ATP + dGMP <=> ADP + dGDP  (cytosol)
   Genes: (WP_001295237.1 or WIQ_RS04665 or WIQ_RS02265) or (WP_001295237.1 or WIQ_RS04665 or WIQ_RS02265)
   Rhea 12700; KEGG R02090; MetaNetX MNXR97320

39. adenylate kinase (dGTP)
   AMP + dGTP <=> ADP + dGDP  (cytosol)
   Genes: 1169383.3.620_17.peg

40. Nucleoside-Diphosphate Kinase (ATP:dGDP), EC 2.7.4.6
   ATP + dGDP <=> ADP + dGTP  (cytosol)
   Genes: WIQ_RS10470 or WP_000963837.1
   Rhea 27693; KEGG R01857; MetaNetX MNXR96118

41. Nucleoside triphosphate tripolyhydrolase, EC 3.1.5.1
   dGTP + H2O => Deoxyguanosine + triphosphate(5-)  (cytosol)
   Genes: WP_000057068.1
   MetaNetX MNXR69563

42. adenylate kinase (Inorganic triphosphate), EC 2.7.4.3
   AMP + triphosphate(5-) <=> ADP + Diphosphate  (cytosol)
   Genes: WIQ_RS20675 or WP_001220233.1
   MetaNetX MNXR480

43. Deoxyuridine Kinase (ATP:Deoxyuridine), EC 2.7.1.145, 2.7.1.21
   ATP + Deoxyuridine => ADP + dUMP + H+  (cytosol)
   Genes: (WP_000068076.1 or WIQ_RS16520) or WP_001173673.1
   Rhea 28209; KEGG R02099; MetaNetX MNXR97817

44. Thymidylate Synthase, EC 2.1.1.45
   dUMP + 5,10-Methylenetetrahydrofolate => 7,8-Dihydrofolate + dTMP  (cytosol)
   Genes: 1169383.3.3042_20.peg
   KEGG R02101; MetaNetX MNXR104889

45. DTMP Kinase, EC 2.7.4.12, 2.7.4.13, 2.7.4.9
   ATP + dTMP => ADP + dTDP  (cytosol)
   Genes: WIQ_RS17495 or WP_001257002.1
   Rhea 13520; KEGG R02094; MetaNetX MNXR97804

46. adenylate kinase (dTTP)
   AMP + dTTP <=> ADP + dTDP  (cytosol)
   Genes: 1169383.3.620_17.peg

47. Nucleoside-Diphosphate Kinase (ATP:dTDP), EC 2.7.4.6
   ATP + dTDP <=> ADP + dTTP  (cytosol)
   Genes: WIQ_RS10470 or WP_000963837.1
   Rhea 27685; KEGG R02093; MetaNetX MNXR101937

48. Deoxyuridine Phosphorylase, EC 2.4.2.1, 2.4.2.2, 2.4.2.3, 2.4.2.4
   Deoxyuridine + phosphate <=> 2-Deoxy-D-ribose 1-phosphate + uracil  (cytosol)
   Genes: WIQ_RS23515 or WP_000224877.1
   Rhea 22827; KEGG R02484; MetaNetX MNXR97818

49. guanosine-5-triphosphate,3-diphosphate diphosphatase, EC 3.6.1.40
   Guanosine 3-diphosphate 5-triphosphate + H2O => H+ + phosphate + Guanosine 3,5-bis(diphosphate)  (cytosol)
   Genes: WP_001309088.1 or WIQ_RS04005
   MetaNetX MNXR69191

50. guanosine-3,5-bis(diphosphate) 3-diphosphatase, EC 3.1.7.2
   H2O + Guanosine 3,5-bis(diphosphate) => GDP + Diphosphate  (cytosol)
   Genes: WIQ_RS04655 or WIQ_RS09220
   MetaNetX MNXR69771

51. Inosine hydrolase, EC 3.2.2.8
   H2O + Inosine => Hypoxanthine + D-ribose  (cytosol)
   Genes: WIQ_RS23265 or WIQ_RS12125
   MetaNetX MNXR69281

52. Nucleoside-Diphosphate Kinase (ATP:GDP), EC 2.7.4.6
   ATP + GDP <=> ADP + GTP  (cytosol)
   Genes: WIQ_RS10470 or WP_000963837.1
   Rhea 27689; KEGG R00330; MetaNetX MNXR96119

53. Nucleoside-Diphosphate Kinase (ATP:DIDP), EC 2.7.4.6
   ATP + dIDP <=> ADP + dITP(4-)  (cytosol)
   Genes: WP_000963837.1
   Rhea 30942; KEGG R03530; MetaNetX MNXR101934

54. ATP:nucleoside-phosphate phosphotransferase
   ATP + Nucleoside phosphate <=> ADP + Nucleoside diphosphate  (cytosol)
   Genes: WIQ_RS04665 or WP_001295237.1 or WIQ_RS02265

55. 5-Nucleotidase (dAMP), EC 3.1.3.5, 3.1.3.89
   dAMP(2-) + H2O => 2-deoxyadenosine + phosphate  (cytosol)
   Genes: WIQ_RS03010 or WIQ_RS20645
   Rhea 29374; KEGG R02088; MetaNetX MNXR102036

56. Deoxyadenosine Deaminase, EC 3.5.4.4
   2-deoxyadenosine + H2O + H+ => Deoxyinosine + Ammonium  (cytosol)
   Genes: WP_000567490.1 or WIQ_RS14915
   Rhea 28193; KEGG R02556; MetaNetX MNXR97076

57. 5-Nucleotidase (AMP), EC 3.1.3.5
   AMP + H2O => Adenosine + phosphate  (cytosol)
   Genes: WIQ_RS03010 or WIQ_RS20645
   Rhea 29378; KEGG R00183; MetaNetX MNXR102037

58. Adenosine Kinase, EC 2.7.1.20, 2.7.1.74
   Adenosine + ATP => ADP + AMP + H+  (cytosol)
   Genes: WP_001269513.1 or WIQ_RS22865
   Rhea 20827; KEGG R00185; MetaNetX MNXR95456

59. 5-Nucleotidase (dGMP), EC 3.1.3.5, 3.1.3.89
   dGMP + H2O => Deoxyguanosine + phosphate  (cytosol)
   Genes: WIQ_RS03010 or WIQ_RS20645
   Rhea 29382; KEGG R01968; MetaNetX MNXR102038

60. 3, 5-Cyclic-Nucleotide Phosphodiesterase, EC 3.1.4.17, 3.1.4.35
   3,5-cyclic GMP(1-) + H2O => GMP + H+  (cytosol)
   Genes: WIQ_RS07790
   Rhea 16960; KEGG R01234; MetaNetX MNXR100078

61. Guanylate Kinase (GMP:ATP), EC 2.7.4.8
   ATP + GMP <=> ADP + GDP  (cytosol)
   Genes: (WP_001295237.1 or WIQ_RS04665 or WIQ_RS02265) or (WIQ_RS04665 or WP_001295237.1 or WIQ_RS02265)
   Rhea 20783; KEGG R00332; MetaNetX MNXR100144

62. guanylate kinase (GMPdATP), EC 2.7.4.8
   dATP + GMP <=> dADP + GDP  (cytosol)
   Genes: WIQ_RS02265 or WIQ_RS04665 or WP_001295237.1
   MetaNetX MNXR69139

63. adenylate kinase (dATP)
   AMP + dATP <=> ADP + dADP  (cytosol)
   Genes: 1169383.3.620_17.peg

64. Nucleoside-Diphosphate Kinase (ATP:dADP), EC 2.7.4.6
   ATP + dADP <=> ADP + dATP  (cytosol)
   Genes: WIQ_RS10470 or WP_000963837.1
   Rhea 27677; KEGG R01137; MetaNetX MNXR101940

65. ATP:AMP Phosphotransferase Ec:2.7.4.11
   ATP + dAMP(2-) <=> ADP + dADP  (cytosol)
   Genes: WIQ_RS20675 or WP_001220233.1
   MetaNetX MNXR68634

66. GMP Reductase, EC 1.7.1.7
   GMP + 2 H+ + NADPH => IMP + NADP+ + Ammonium  (cytosol)
   Genes: 1169383.3.150.peg
   Rhea 17188; KEGG R01134; MetaNetX MNXR100382

67. Adenylosuccinate Synthase, EC 6.3.4.4
   L-aspartate + GTP + IMP => N6-(1,2-Dicarboxyethyl)-AMP + GDP + 2 H+ + phosphate  (cytosol)
   Genes: 1169383.3.4529.peg
   Rhea 15756; KEGG R01135; MetaNetX MNXR95495

68. IMP Dehydrogenase, EC 1.1.1.205
   H2O + IMP + NAD+ => H+ + NADH + Xanthosine 5-phosphate  (cytosol)
   Genes: 1169383.3.2717_19.peg
   Rhea 11711; KEGG R01130; MetaNetX MNXR100830

69. GMP Synthase, EC 6.3.5.2
   ATP + L-glutamine + H2O + Xanthosine 5-phosphate => AMP + L-glutamate + GMP + 2 H+ + Diphosphate  (cytosol)
   Genes: 1169383.3.2718_17.peg
   Rhea 11683; KEGG R01231; MetaNetX MNXR100384

70. 5-Nucleotidase (GMP), EC 3.1.3.5
   GMP + H2O => Guanosine + phosphate  (cytosol)
   Genes: WIQ_RS20645 or WIQ_RS03010
   Rhea 27717; KEGG R01227; MetaNetX MNXR100381

71. Guanosine ribohydrolase, EC 3.2.2.1
   Guanosine + H2O => Guanine + D-ribose  (cytosol)
   Genes: WIQ_RS12125 or WIQ_RS23265
   MetaNetX MNXR69180

72. guanosine kinase, EC 2.7.1.73
   ATP + Guanosine => ADP + GMP + H+  (cytosol)
   Genes: WIQ_RS20660
   MetaNetX MNXR2817

73. Guanosine Aminohydrolase, EC 3.5.4.15
   Guanosine + H2O + H+ <=> Ammonium + xanthosine  (cytosol)
   Genes: WIQ_RS12885
   KEGG R02145; MetaNetX MNXR105466

74. Xanthosine hydrolase, EC 3.2.2.8
   H2O + xanthosine => D-ribose + Xanthine  (cytosol)
   Genes: WIQ_RS23265 or WIQ_RS12125
   MetaNetX MNXR70077

75. 5-Nucleotidase (XMP), EC 3.1.3.5
   H2O + Xanthosine 5-phosphate => phosphate + xanthosine  (cytosol)
   Genes: WIQ_RS20645 or WIQ_RS03010
   Rhea 28533; KEGG R02719; MetaNetX MNXR102029

76. Ribonucleoside-Diphosphate Reductase (ADP), EC 1.17.4.1
   ADP + Reduced thioredoxin => dADP + H2O + Oxidized thioredoxin  (cytosol)
   Genes: WIQ_RS11765 or (WIQ_RS09750 and WIQ_RS09745 and WIQ_RS09755) or WIQ_RS11770
   KEGG R02017; MetaNetX MNXR104060

77. Ribonucleoside-Diphosphate Reductase (GDP), EC 1.17.4.1
   GDP + Reduced thioredoxin => dGDP + H2O + Oxidized thioredoxin  (cytosol)
   Genes: WIQ_RS11765 or (WIQ_RS09750 and WIQ_RS09755 and WIQ_RS09745) or WIQ_RS11770
   KEGG R02019; MetaNetX MNXR104062

78. Ribonucleoside-Diphosphate Reductase (UDP), EC 1.17.4.1
   Reduced thioredoxin + UDP => dUDP + H2O + Oxidized thioredoxin  (cytosol)
   Genes: WIQ_RS11765 or (WIQ_RS09750 and WIQ_RS09745 and WIQ_RS09755) or WIQ_RS11770
   KEGG R02018; MetaNetX MNXR104066

79. ribonucleoside-triphosphate reductase (ATP), EC 1.17.4.2
   ATP + Reduced thioredoxin => dATP + H2O + Oxidized thioredoxin  (cytosol)
   Genes: WIQ_RS01565
   KEGG R02014; MetaNetX MNXR104070

80. ribonucleoside-triphosphate reductase (GTP), EC 1.17.4.2
   GTP + Reduced thioredoxin => dGTP + H2O + Oxidized thioredoxin  (cytosol)
   Genes: WIQ_RS01565
   KEGG R02020; MetaNetX MNXR104073

81. Sulfate Adenylyltransferase, EC 2.7.7.4
   ATP + H+ + sulfate => 5-adenylyl sulfate(2-) + Diphosphate  (cytosol)
   Genes: 1169383.3.2960_9.peg or 1169383.3.2961_10.peg
   KEGG R00529; MetaNetX MNXR104240

82. Adenylyl-Sulfate Kinase, EC 2.7.1.25
   5-adenylyl sulfate(2-) + ATP => ADP + H+ + Phosphoadenosine phosphosulfate  (cytosol)
   Genes: 1169383.3.2959.peg
   Rhea 24155; KEGG R00509; MetaNetX MNXR95159

83. Thymidine Kinase (ATP:Thymidine), EC 2.7.1.145, 2.7.1.21
   ATP + Thymidine => ADP + dTMP + H+  (cytosol)
   Genes: (WP_000068076.1 or WIQ_RS16520) or WP_001173673.1
   KEGG R01567; MetaNetX MNXR104885

84. UMP Kinase, EC 2.7.4.14, 2.7.4.22, 2.7.4.4
   ATP + UMP <=> ADP + UDP  (cytosol)
   Genes: (WIQ_RS20675 or WP_001220233.1) or (WIQ_RS02265 or WIQ_RS04665 or WP_001295237.1)
   KEGG R00158; MetaNetX MNXR105118

85. ITPcytidine 5-phosphotransferase, EC 2.7.4.14
   Cytidine + ITP(3-) => CMP + H+ + IDP(3-)  (cytosol)
   Genes: (WP_000125016.1 or WIQ_RS18355) or (WIQ_RS09125 or WP_000808352.1)
   MetaNetX MNXR73711

86. Nucleoside-Diphosphate Kinase (ATP:IDP), EC 2.7.4.6
   ATP + IDP(3-) <=> ADP + ITP(3-)  (cytosol)
   Genes: WIQ_RS10470 or WP_000963837.1
   Rhea 30350; KEGG R00722; MetaNetX MNXR101941

Genes: WIQ_RS01665, WP_001065715.1, WIQ_RS04525, 1169383.3.620_17.peg, WIQ_RS20675, WP_001220233.1, WIQ_RS07695, WIQ_RS03865, WP_000281696.1, WP_001269513.1, WIQ_RS22865, WP_000917117.1, WIQ_RS07780, 1169383.3.2959.peg, 1169383.3.4529.peg, WIQ_RS13110, WP_001060244.1, WIQ_RS23120, WIQ_RS01660, WIQ_RS07790, WIQ_RS09230, WP_000207680.1, WIQ_RS07125, WIQ_RS12585, WP_001295424.1, WIQ_RS09125, WP_000808352.1, WP_000125016.1, WIQ_RS18355, WP_000567490.1, WIQ_RS14915, WP_001234777.1, WIQ_RS12590, WP_001295237.1, WIQ_RS04665, WIQ_RS02265, WIQ_RS17495, WP_001257002.1, WP_000068076.1, WIQ_RS16520, WP_001173673.1, WIQ_RS23515, WP_000224877.1, 1169383.3.150.peg, 1169383.3.2718_17.peg, WIQ_RS12125, WIQ_RS23265, WIQ_RS20660, WP_001309088.1, WIQ_RS04005, WIQ_RS21855, WIQ_RS08760, WIQ_RS08755, WIQ_RS08750, 1169383.3.2717_19.peg, WIQ_RS10470, WP_000963837.1, 1169383.3.2732_16.peg, WIQ_RS20645, WIQ_RS03010, WP_000057068.1, WIQ_RS04655, WIQ_RS09220, WIQ_RS11765, WIQ_RS09750, WIQ_RS09745, WIQ_RS09755, WIQ_RS11770, WIQ_RS01565, 1169383.3.2960_9.peg, 1169383.3.2961_10.peg, 1169383.3.3042_20.peg, WIQ_RS12885

Subsystem: Nucleotide interconversion